One subsystem of KBase model GCF_000389635.1, a genome-scale metabolic model of Clostridium pasteurianum BC1: 5 reactions and 5 genes.
The model file names no subsystems; reactions are grouped by the subsystem or pathway that their identifiers have in BiGG, VMH, KEGG or MetaCyc, so a group may be only a fragment of its pathway.

- H2O + Bactoprenyl diphosphate -> Phosphate + 2 H+ + Undecaprenylphosphate in the cytosol. Undecaprenyl-diphosphate phosphohydrolase (EC 3.6.1.27), encoded by CLOPA_RS20905 and CLOPA_RS10020 and CLOPA_RS16245. KEGG R05627.
- Undecaprenylphosphate + UDPMurAc(oyl-L-Ala-D-gamma-Glu-L-Lys-D-Ala-D-Ala) <-> UMP + MurAc(oyl-L-Ala-D-gamma-Glu-L-Lys-D-Ala-D-Ala)-diphospho- undecaprenol in the cytosol. UDPMurAc(oyl-L-Ala-D-gamma-Glu-L-Lys-D-Ala-D-Ala):undecaprenyl-phosphate phospho-N-acetylmuramoyl-pentapeptide-transferase (EC 2.7.8.13), encoded by CLOPA_RS13610. KEGG R05629.
- Undecaprenylphosphate + UDP-N-acetylmuramoyl-L-alanyl-D-glutamyl-6-carboxy-L-lysyl-D-alanyl- D-alanine <-> UMP + Undecaprenyl-diphospho-N-acetylmuramoyl-L-alanyl-D-glutamyl-meso-2-6-diaminopimeloyl-D-alanyl-D-alanine in the cytosol. UDP-N-acetylmuramoyl-L-alanyl-gamma-D-glutamyl-meso-2,6-diaminopimeloyl-D-alanyl-D-alanine:undecaprenyl-phosphate phospho-N-acetylmuramoyl-pentapeptide-transferase (EC 2.7.8.13), encoded by CLOPA_RS13610. KEGG R05630.
- UDP-N-acetylglucosamine + Undecaprenyl-diphospho-N-acetylmuramoyl-L-alanyl-D-glutamyl-meso-2-6-diaminopimeloyl-D-alanyl-D-alanine <-> UDP + Undecaprenyl-diphospho-N-acetylmuramoyl--N-acetylglucosamine-L-ala-D-glu-meso-2-6-diaminopimeloyl-D-ala-D-ala in the cytosol. UDP-N-acetyl-D-glucosamine:undecaprenyl-diphospho-N-acetylmuramoyl-L-alanyl-gamma-D-glutamyl-meso-2,6-diaminopimeloyl-D-alanyl-D-alanine 4-beta-N-acetylglucosaminlytransferase (EC 2.4.1.227), encoded by CLOPA_RS14045. KEGG R05032.
- UDP-N-acetylglucosamine + MurAc(oyl-L-Ala-D-gamma-Glu-L-Lys-D-Ala-D-Ala)-diphospho- undecaprenol <-> UDP + Undecaprenyl-diphospho-N-acetylmuramoyl-(N-acetylglucosamine)-L-alanyl-gamma-D-glutamyl-L-lysyl-D-alanyl-D-alanine in the cytosol. UDP-N-acetyl-D-glucosamine:N-acetyl-alpha-D-muramyl(oyl-L-Ala-gamma-D-Glu-L-Lys-D-Ala-D-Ala)-diphosphoundecaprenol 4-beta-N-acetylglucosaminlytransferase (EC 2.4.1.227), encoded by CLOPA_RS14045. KEGG R05662.

Subsystem: Peptidoglycan biosynthesis